Ascorbate and aldarate metabolism in Escherichia coli BCE002 MS12
Subsystem of AGORA2 Escherichia coli BCE002 MS12, a genome-scale metabolic model of Escherichia coli BCE002 MS12, version 2.01. It holds 8 reactions and 12 genes.

1. 2-Dehydro-3-deoxy-L-arabinonate hydro-lyase (2DDPENTHL), EC 4.2.1.43
   2-Dehydro-3-deoxy-L-pentonate → 2,5-Dioxopentanoate + H2O  (cytosol)
   Genes: ECBCE002MS12_RS12635 or WP_000048190.1

2. L-ascorbate 6-phosphate lactonase (ASCBPL), EC 3.1.1.-
   L-ascorbate-6-phosphate + H2O → 3-keto-L-gulonate-6-phosphate + H+  (cytosol)
   Genes: ECBCE002MS12_RS01485

3. galactarate dehydratase (GALCTD), EC 4.2.1.42
   D-Galactarate → 5-Dehydro-4-deoxy-D-glucarate + H2O  (cytosol)
   Genes: ECBCE002MS12_RS06535 or (WP_001226604.1 or ECBCE002MS12_RS12745 or ECBCE002MS12_RS03295)

4. 5-dehydro-4-deoxyglucarate aldolase (GLCRAL), EC 4.1.2.20
   5-Dehydro-4-deoxy-D-glucarate → 2-Hydroxy-3-oxopropanoate + Pyruvate  (cytosol)
   Genes: ECBCE002MS12_RS06550

5. 2-dehydro-3-deoxyglucarate aldolase (EC 4.1.2.20) (2DH3DGLCA)
   2-Hydroxy-3-oxopropanoate + Pyruvate ⇌ 2-Dehydro-3-deoxy-D-glucarate  (cytosol)
   Genes: ECBCE002MS12_RS06550

6. glucarate dehydratase (GLCRD), EC 4.2.1.40
   D-glucarate(2-) → 5-Dehydro-4-deoxy-D-glucarate + H2O  (cytosol)
   Genes: WP_000098237.1 or ECBCE002MS12_RS08375

7. D-glucarate hydro-lyase (GLCRHL), EC 4.2.1.40
   D-glucarate(2-) → 2-Dehydro-3-deoxy-D-glucarate + H2O  (cytosol)
   Genes: WP_000098237.1 or ECBCE002MS12_RS08375

8. L-Gulono-1,4-lactone lactonohydrolase (LGCN14LACH)
   L-gulono-1,4-lactone + H2O ⇌ L-gulonate + H+  (cytosol)
   Genes: WP_001373237.1 or WP_000635545.1

Genes: ECBCE002MS12_RS12635, WP_000048190.1, ECBCE002MS12_RS06550, ECBCE002MS12_RS01485, ECBCE002MS12_RS06535, WP_001226604.1, ECBCE002MS12_RS12745, ECBCE002MS12_RS03295, WP_000098237.1, ECBCE002MS12_RS08375, WP_001373237.1, WP_000635545.1